glycerol-3-phosphate to cytochrome bo oxidase electron transfer in an organism or community that the file does not name
Subsystem of GCA_000018045.1 (dienerlab/2026_strain_course), a genome-scale metabolic model of an organism or community that the file does not name. It holds 8 reactions and 7 genes.

1. glycerol-3-phosphate dehydrogenase (menaquinone 7), EC 1.1.5.3
   Glycerol-3-phosphate + Menaquinone 7 → Glycerone-phosphate + mql7  (cytosol)
   Genes: CP000822_1_447 and CP000822_1_448 and CP000822_1_449

2. sn-glycerol 3-phosphate:ubiquinone-8 oxidoreductase, EC 1.1.5.3
   Glycerol-3-phosphate + Ubiquinone-8 → Glycerone-phosphate + Ubiquinol-8  (cytosol)
   Genes: CP000822_1_447 and CP000822_1_448 and CP000822_1_449

3. glycerol-3-phosphate dehydrogenase (menaquinone-8), EC 1.1.5.3
   Glycerol-3-phosphate + Menaquinone 8 → Glycerone-phosphate + Menaquinol 8  (cytosol)
   Genes: CP000822_1_447 and CP000822_1_448 and CP000822_1_449

4. anaerobic glycerol-3-phosphate dehydrogenase, EC 1.1.5.3
   Glycerol-3-phosphate + 2-Demethylmenaquinone 8 → Glycerone-phosphate + 2-Demethylmenaquinol 8  (cytosol)
   Genes: CP000822_1_447 and CP000822_1_448 and CP000822_1_449

5. glycerol-3-phosphate dehydrogenase (methylmenaquinone 7), EC 1.1.5.3
   Glycerol-3-phosphate + methylmenaquinone 7 → Glycerone-phosphate + methymenaquinol 7  (cytosol)
   Genes: CP000822_1_447 and CP000822_1_448 and CP000822_1_449

6. sn-glycerol 3-phosphate:ubiquinone oxidoreductase, EC 1.1.5.3
   Glycerol-3-phosphate + Q → Glycerone-phosphate + QH2  (cytosol)
   Genes: CP000822_1_447 and CP000822_1_448 and CP000822_1_449

7. sn-glycerol 3-phosphate:quinone oxidoreductase, EC 1.1.5.3
   Glycerol-3-phosphate + Chinone → Glycerone-phosphate + Quinol  (cytosol)
   Genes: CP000822_1_447 and CP000822_1_448 and CP000822_1_449

8. ubiquinol oxidase (H+-transporting), EC 7.1.1.3
   5 H+ [cytosol] + O2 [cytosol] + 2 Ubiquinol-8 [cytosol] → 2 H2O [cytosol] + 5 H+ [extracellular space] + 2 Ubiquinone-8 [cytosol]
   Genes: (CP000822_1_1026 or CP000822_1_1992 or CP000822_1_2267) and CP000822_1_1991

Genes: CP000822_1_447, CP000822_1_448, CP000822_1_449, CP000822_1_1026, CP000822_1_1992, CP000822_1_2267, CP000822_1_1991